One subsystem of CS_bin_15_pep (JianfengLiu1/Biohydrogen_GEMs_iMeta), a genome-scale metabolic model of an organism or community that the file does not name: 5 reactions and 2 genes.
The model file names no subsystems; reactions are grouped by the subsystem or pathway that their identifiers have in BiGG, VMH, KEGG or MetaCyc, so a group may be only a fragment of its pathway.

- ATP + D-Galactose => ADP + D-Galactose 6-phosphate + H+ in the cytosol. A6PAG, no gene assigned.
- CTP + D-Fructose 6-phosphate => CDP + D-Fructose 1,6-bisphosphate + H+ in the cytosol. CD6P, encoded by CS_bin_15_GM000189.
- D-Fructose 6-phosphate + ITP => D-Fructose 1,6-bisphosphate + H+ + IDP in the cytosol. ID6P, encoded by CS_bin_15_GM000189.
- GTP + H+ + D-Mannose 1-phosphate => GDP-D-mannose + Diphosphate in the cytosol. Mannose 1 phosphate guanylyltransferase (EC 2.7.7.13), encoded by CS_bin_15_GM000685.
- D-Fructose 6-phosphate + UTP => D-Fructose 1,6-bisphosphate + H+ + UDP in the cytosol. UTP:D-fructose-6-phosphate 1-phosphotransferase EC:2.7.1.11, encoded by CS_bin_15_GM000189.

Genes: CS_bin_15_GM000189, CS_bin_15_GM000685

Subsystem: Fructose and mannose metabolism